Peptidoglycan Metabolism in Bifidobacterium bifidum BGN4
Subsystem of BGN4_eu (carrascomj/mmodes), a genome-scale metabolic model of Bifidobacterium bifidum BGN4. It holds 4 reactions and 4 genes.
The model file names no subsystems; reactions are grouped by the subsystem or pathway that their identifiers have in BiGG, VMH, KEGG or MetaCyc, so a group may be only a fragment of its pathway.

reaction | equation | compartment | EC | gene rule | PMID
GLNSP1: glutamine synthetase (uaaAgld) | ATP + Ammonium + Undecaprenyl-diphospho-N-acetylmuramoyl-(N-acetylglucosamine)-L-alanyl-D-glutamyl-L-lysyl-D-alanyl-D-alanine → ADP + H+ + phosphate + Undecaprenyl-diphospho-N-acetylmuramoyl-(N-acetylglucosamine)-L-alanyl-D-glutaminyl-L-lysyl-D-alanyl-D-alanine | cytosol | 6.3.1.2 | 484020.6.peg.693 or 484020.6.peg.520 | -
PAPPT2: phospho-N-acetylmuramoyl-pentapeptide-transferase (gamma-glutamate) | UDP-N-acetylmuramoyl-L-alanyl-gamma-D-glutamyl-L-lysyl-D-alanyl-D-alanine + Undecaprenyl phosphate → Undecaprenyl-diphospho-N-acetylmuramoyl-L-alanyl-gamma-D-glutamyl-L-lysyl-D-alanyl-D-alanine + UMP | cytosol | 2.7.8.13 | 484020.6.peg.542 | -
UAGPT2: UDP-N-acetylglucosamine-N-acetylmuramyl-(pentapeptide)pyrophosphoryl-undecaprenol N-acetylglucosamine transferase | Undecaprenyl-diphospho-N-acetylmuramoyl-L-alanyl-gamma-D-glutamyl-L-lysyl-D-alanyl-D-alanine + UDP-N-acetyl-alpha-D-glucosamine(2-) → H+ + Undecaprenyl-diphospho-N-acetylmuramoyl-(N-acetylglucosamine)-L-alanyl-gamma-D-glutamyl-L-lysyl-D-alanyl-D-alanine + UDP | cytosol | 2.4.1.227 | 484020.6.peg.545 | -
GLNSP2: glutamine synthetase (uaaGgla) | ATP + Ammonium + Undecaprenyl-diphospho-N-acetylmuramoyl-(N-acetylglucosamine)-L-alanyl-gamma-D-glutamyl-L-lysyl-D-alanyl-D-alanine → ADP + H+ + phosphate + Undecaprenyl-diphospho-N-acetylmuramoyl-(N-acetylglucosamine)-L-alanyl-D-isoglutaminyl-L-lysyl-D-alanyl-D-alanine | cytosol | 6.3.1.2 | 484020.6.peg.693 or 484020.6.peg.520 | -